One subsystem of BV (cumbof/muODE), a genome-scale metabolic model of an organism or community that the file does not name: 3 reactions and 2 genes.

reaction | equation | compartment | EC | gene rule | PMID
propanoyl-CoA:formate C-propanoyltransferase | CoA + 2-Oxobutyrate => Formate + Propionyl-CoA | cytosol | 2.3.1.54 | CP000139_1_2913 | -
Acetyl-CoA:formate C-acetyltransferase | Pyruvate + CoA => Acetyl-CoA + Formate | cytosol | 2.3.1.54 | CP000139_1_1449 or CP000139_1_2913 | -
pyruvate ferredoxin oxidoreductase | CO2 + H+ + Acetyl-CoA + 2 Reducedferredoxin <=> Pyruvate + CoA + 2 Oxidizedferredoxin | cytosol | 1.2.7.1 | - | -

Genes: CP000139_1_1449, CP000139_1_2913

Subsystem: reductive monocarboxylic acid cycle